A KEGG organism pathway
Organism: Campylobacter blaseri (Prokaryotes > Bacteria > Campylobacterota > Campylobacter) (part 1 of 2)
The steps and any description are KEGG's general ones. This genome's genes are matched to them by orthology.

Reaction sequence 1
1. Pyruvate <=> (S)-2-Acetolactate. (S)-2-Acetolactate + CO2 <=> 2 Pyruvate (R00226, EC 2.2.1.6). Catalysed by acetolactate synthase I/II/III large subunit: ilvB (CBLAS_0543), ilvI (CBLAS_0883); acetolactate synthase I/III small subunit: ilvH (CBLAS_0884).
2. (S)-2-Acetolactate <=> 3-Hydroxy-3-methyl-2-oxobutanoic acid (R05071, EC 1.1.1.86). Catalysed by ketol-acid reductoisomerase: ilvC (CBLAS_0641).
3. 3-Hydroxy-3-methyl-2-oxobutanoic acid <=> (R)-2,3-Dihydroxy-3-methylbutanoate. (R)-2,3-Dihydroxy-3-methylbutanoate + NADP+ <=> 3-Hydroxy-3-methyl-2-oxobutanoic acid + NADPH + H+ (R04440, EC 1.1.1.86). Catalysed by ketol-acid reductoisomerase: ilvC.
Alternative to steps 2-3: (S)-2-Acetolactate => (R)-2,3-Dihydroxy-3-methylbutanoate. (R)-2,3-Dihydroxy-3-methylbutanoate + NADP+ <=> (S)-2-Acetolactate + NADPH + H+ (R04439, EC 1.1.1.86). Catalysed by ketol-acid reductoisomerase: ilvC.
4. (R)-2,3-Dihydroxy-3-methylbutanoate <=> 3-Methyl-2-oxobutanoic acid. (R)-2,3-Dihydroxy-3-methylbutanoate <=> 3-Methyl-2-oxobutanoic acid + H2O (R04441, EC 4.2.1.9). Catalysed by dihydroxy-acid dehydratase: ilvD (CBLAS_1852).
5. 3-Methyl-2-oxobutanoic acid <=> L-Valine. L-Valine + 2-Oxoglutarate <=> 3-Methyl-2-oxobutanoic acid + L-Glutamate (R01214, EC 2.6.1.42). Catalysed by branched-chain amino acid aminotransferase: ilvE (CBLAS_0192).
6. New starting compound: 2-Oxobutanoate <=> (S)-2-Aceto-2-hydroxybutanoate. Pyruvate + 2-Oxobutanoate <=> (S)-2-Aceto-2-hydroxybutanoate + CO2 (R08648, EC 2.2.1.6). Catalysed by acetolactate synthase I/II/III large subunit: ilvB, ilvI; acetolactate synthase I/III small subunit: ilvH.
7. (S)-2-Aceto-2-hydroxybutanoate <=> (R)-3-Hydroxy-3-methyl-2-oxopentanoate (R05069, EC 1.1.1.86). Catalysed by ketol-acid reductoisomerase: ilvC.
8. (R)-3-Hydroxy-3-methyl-2-oxopentanoate <=> (R)-2,3-Dihydroxy-3-methylpentanoate. (R)-2,3-Dihydroxy-3-methylpentanoate + NADP+ <=> (R)-3-Hydroxy-3-methyl-2-oxopentanoate + NADPH + H+ (R05068, EC 1.1.1.86). Catalysed by ketol-acid reductoisomerase: ilvC.
9. (R)-2,3-Dihydroxy-3-methylpentanoate <=> (S)-3-Methyl-2-oxopentanoic acid. (R)-2,3-Dihydroxy-3-methylpentanoate <=> (S)-3-Methyl-2-oxopentanoic acid + H2O (R05070, EC 4.2.1.9). Catalysed by dihydroxy-acid dehydratase: ilvD.
10. (S)-3-Methyl-2-oxopentanoic acid <=> L-Isoleucine. L-Isoleucine + 2-Oxoglutarate <=> (S)-3-Methyl-2-oxopentanoic acid + L-Glutamate (R02199, EC 2.6.1.42). Catalysed by branched-chain amino acid aminotransferase: ilvE.

Reaction sequence 2
1. L-Glutamate <=> L-Glutamyl-tRNA(Glu). tRNA(Glu) + L-Glutamate + ATP <=> L-Glutamyl-tRNA(Glu) + Diphosphate + AMP (R05578, EC 6.1.1.17). Catalysed by glutamyl-tRNA synthetase: gltX1 (CBLAS_1246), gltX2 (CBLAS_1654).
2. L-Glutamyl-tRNA(Glu) <=> (S)-4-Amino-5-oxopentanoate. L-Glutamyl-tRNA(Glu) + NADPH + H+ <=> (S)-4-Amino-5-oxopentanoate + tRNA(Glu) + NADP+ (R04109, EC 1.2.1.70). Catalysed by glutamyl-tRNA reductase: hemA (CBLAS_1091).
3. (S)-4-Amino-5-oxopentanoate <=> 5-Aminolevulinate. 5-Aminolevulinate <=> (S)-4-Amino-5-oxopentanoate (R02272, EC 5.4.3.8). Catalysed by glutamate-1-semialdehyde 2,1-aminomutase: hemL (CBLAS_1230).
4. 5-Aminolevulinate <=> Porphobilinogen. 2 5-Aminolevulinate <=> Porphobilinogen + 2 H2O (R00036, EC 4.2.1.24). Catalysed by porphobilinogen synthase: hemB (CBLAS_0422).
5. Porphobilinogen <=> Hydroxymethylbilane. 4 Porphobilinogen + H2O <=> Hydroxymethylbilane + 4 Ammonia (R00084, EC 2.5.1.61). Catalysed by hydroxymethylbilane synthase: hemC (CBLAS_1088).
6. Hydroxymethylbilane <=> Uroporphyrinogen III. Hydroxymethylbilane <=> Uroporphyrinogen III + H2O (R03165, EC 4.2.1.75). Catalysed by uroporphyrinogen-III synthase: hemD (CBLAS_0518).
7. Uroporphyrinogen III <=> Coproporphyrinogen III. Uroporphyrinogen III <=> Coproporphyrinogen III + 4 CO2 (R03197, EC 4.1.1.37). Catalysed by uroporphyrinogen decarboxylase: hemE (CBLAS_1469).
8. Coproporphyrinogen III <=> Protoporphyrinogen IX. Coproporphyrinogen III + 2 S-Adenosyl-L-methionine <=> Protoporphyrinogen IX + 2 CO2 + 2 L-Methionine + 2 5'-Deoxyadenosine (R06895, EC 1.3.98.3). Catalysed by oxygen-independent coproporphyrinogen III oxidase: hemN2 (CBLAS_0425).
9. Protoporphyrinogen IX <=> Protoporphyrin. Protoporphyrinogen IX + 3 Oxygen <=> Protoporphyrin + 3 Hydrogen peroxide (R03222, EC 1.3.3.4). Catalysed by protoporphyrinogen/coproporphyrinogen III oxidase: hemG (CBLAS_1083).
10. Protoporphyrin <=> Heme. Protoporphyrin + Fe2+ <=> Heme + 2 H+ (R00310, EC 4.98.1.1). Catalysed by protoporphyrin/coproporphyrin ferrochelatase: hemH (CBLAS_0585).

Reaction sequence 3
1. Phosphoenolpyruvate + D-Erythrose 4-phosphate <=> 2-Dehydro-3-deoxy-D-arabino-heptonate 7-phosphate. Phosphoenolpyruvate + D-Erythrose 4-phosphate + H2O <=> 2-Dehydro-3-deoxy-D-arabino-heptonate 7-phosphate + Orthophosphate (R01826, EC 2.5.1.54). Catalysed by 3-deoxy-7-phosphoheptulonate synthase: aroG (CBLAS_0738).
2. 2-Dehydro-3-deoxy-D-arabino-heptonate 7-phosphate <=> 3-Dehydroquinate. 2-Dehydro-3-deoxy-D-arabino-heptonate 7-phosphate <=> 3-Dehydroquinate + Orthophosphate (R03083, EC 4.2.3.4). Catalysed by 3-dehydroquinate synthase: aroB (CBLAS_0765).
3. 3-Dehydroquinate <=> 3-Dehydroshikimate. 3-Dehydroquinate <=> 3-Dehydroshikimate + H2O (R03084, EC 4.2.1.10). Catalysed by 3-dehydroquinate dehydratase II: aroD (CBLAS_1494).
4. 3-Dehydroshikimate <=> Shikimate. Shikimate + NADP+ <=> 3-Dehydroshikimate + NADPH + H+ (R02413, EC 1.1.1.25). Catalysed by shikimate dehydrogenase: aroE (CBLAS_0309).
5. Shikimate <=> Shikimate 3-phosphate. ATP + Shikimate <=> ADP + Shikimate 3-phosphate (R02412, EC 2.7.1.71). Catalysed by shikimate kinase: aroK (CBLAS_0342).
6. Shikimate 3-phosphate <=> 5-O-(1-Carboxyvinyl)-3-phosphoshikimate. Phosphoenolpyruvate + Shikimate 3-phosphate <=> Orthophosphate + 5-O-(1-Carboxyvinyl)-3-phosphoshikimate (R03460, EC 2.5.1.19). Catalysed by 3-phosphoshikimate 1-carboxyvinyltransferase: aroA (CBLAS_0535).
7. 5-O-(1-Carboxyvinyl)-3-phosphoshikimate <=> Chorismate. 5-O-(1-Carboxyvinyl)-3-phosphoshikimate <=> Chorismate + Orthophosphate (R01714, EC 4.2.3.5). Catalysed by chorismate synthase: aroC (CBLAS_1823).

Reaction sequence 4
1. Chorismate <=> Anthranilate. Chorismate + Ammonia <=> Anthranilate + Pyruvate + H2O (R00985, EC 4.1.3.27). Catalysed by anthranilate synthase component I: trpE (CBLAS_0772); anthranilate synthase component II: pabA (CBLAS_0773); anthranilate synthase/phosphoribosyltransferase: trpD (CBLAS_0774). Alternatively: Chorismate + L-Glutamine <=> Anthranilate + Pyruvate + L-Glutamate (R00986, EC 4.1.3.27). Catalysed by anthranilate synthase component I: trpE; anthranilate synthase component II: pabA; anthranilate synthase/phosphoribosyltransferase: trpD.
2. Anthranilate <=> N-(5-Phospho-D-ribosyl)anthranilate. N-(5-Phospho-D-ribosyl)anthranilate + Diphosphate <=> Anthranilate + 5-Phospho-alpha-D-ribose 1-diphosphate (R01073, EC 2.4.2.18). Catalysed by anthranilate synthase/phosphoribosyltransferase: trpD.
3. N-(5-Phospho-D-ribosyl)anthranilate <=> 1-(2-Carboxyphenylamino)-1-deoxy-D-ribulose 5-phosphate (R03509, EC 5.3.1.24). Catalysed by phosphoribosylanthranilate isomerase: trpF (CBLAS_0775).
4. 1-(2-Carboxyphenylamino)-1-deoxy-D-ribulose 5-phosphate <=> Indoleglycerol phosphate. 1-(2-Carboxyphenylamino)-1-deoxy-D-ribulose 5-phosphate <=> Indoleglycerol phosphate + CO2 + H2O (R03508, EC 4.1.1.48). Catalysed by indole-3-glycerol phosphate synthase: trpC (CBLAS_1069).
5. Indoleglycerol phosphate <=> L-Tryptophan. L-Serine + Indoleglycerol phosphate <=> L-Tryptophan + D-Glyceraldehyde 3-phosphate + H2O (R02722, EC 4.2.1.20). Catalysed by tryptophan synthase alpha chain: trpA (CBLAS_0777); tryptophan synthase beta chain: trpB (CBLAS_0776).

Reaction sequence 5
1. L-Aspartate <=> 4-Phospho-L-aspartate. ATP + L-Aspartate <=> ADP + 4-Phospho-L-aspartate (R00480, EC 2.7.2.4). Catalysed by aspartate kinase: lysC (CBLAS_0651).
2. 4-Phospho-L-aspartate <=> L-Aspartate 4-semialdehyde. L-Aspartate 4-semialdehyde + Orthophosphate + NADP+ <=> 4-Phospho-L-aspartate + NADPH + H+ (R02291, EC 1.2.1.11). Catalysed by aspartate-semialdehyde dehydrogenase: asd (CBLAS_1472).
3. L-Aspartate 4-semialdehyde <=> L-Homoserine. L-Homoserine + NAD+ <=> L-Aspartate 4-semialdehyde + NADH + H+ (R01773, EC 1.1.1.3). Catalysed by homoserine dehydrogenase: hom (CBLAS_0178). Alternatively: L-Homoserine + NADP+ <=> L-Aspartate 4-semialdehyde + NADPH + H+ (R01775, EC 1.1.1.3). Catalysed by homoserine dehydrogenase: hom.
4. L-Homoserine <=> O-Phospho-L-homoserine. ATP + L-Homoserine <=> ADP + O-Phospho-L-homoserine (R01771, EC 2.7.1.39). Catalysed by homoserine kinase: thrB (CBLAS_1503).
5. O-Phospho-L-homoserine <=> L-Threonine. O-Phospho-L-homoserine + H2O <=> L-Threonine + Orthophosphate (R01466, EC 4.2.3.1). Catalysed by threonine synthase: thrC (CBLAS_0679).

Reaction sequence 6
1. 3-Methyl-2-oxobutanoic acid + Acetyl-CoA <=> alpha-Isopropylmalate. alpha-Isopropylmalate + CoA <=> Acetyl-CoA + 3-Methyl-2-oxobutanoic acid + H2O (R01213, EC 2.3.3.13). Catalysed by 2-isopropylmalate synthase: leuA (CBLAS_0337).
2. alpha-Isopropylmalate <=> (2R,3S)-3-Isopropylmalate. alpha-Isopropylmalate <=> 2-Isopropylmaleate + H2O (R03968, EC 4.2.1.33). Catalysed by 3-isopropylmalate/(R)-2-methylmalate dehydratase large subunit: leuC (CBLAS_1705); 3-isopropylmalate/(R)-2-methylmalate dehydratase small subunit: leuD (CBLAS_0697). Then: (2R,3S)-3-Isopropylmalate <=> 2-Isopropylmaleate + H2O (R04001, EC 4.2.1.33). Catalysed by 3-isopropylmalate/(R)-2-methylmalate dehydratase large subunit: leuC; 3-isopropylmalate/(R)-2-methylmalate dehydratase small subunit: leuD.
3. (2R,3S)-3-Isopropylmalate => 4-Methyl-2-oxopentanoate. (2R,3S)-3-Isopropylmalate + NAD+ <=> (2S)-2-Isopropyl-3-oxosuccinate + NADH + H+ (R04426, EC 1.1.1.85). Catalysed by 3-isopropylmalate dehydrogenase: leuB (CBLAS_0698). Then: 4-Methyl-2-oxopentanoate + CO2 <=> (2S)-2-Isopropyl-3-oxosuccinate (R01652). Non-enzymatic.

Reaction sequence 7
1. L-Serine <=> O-Acetyl-L-serine. L-Serine + Acetyl-CoA <=> O-Acetyl-L-serine + CoA (R00586, EC 2.3.1.30). Catalysed by serine O-acetyltransferase: cysE (CBLAS_0992).
2. O-Acetyl-L-serine + Hydrogen sulfide <=> L-Cysteine. O-Acetyl-L-serine + Hydrogen sulfide <=> L-Cysteine + Acetate (R00897, EC 2.5.1.47). Catalysed by cysteine synthase: cysK (CBLAS_1103).

Reaction sequence 8 (genes listed for only part of it)
1. 5-Phospho-alpha-D-ribose 1-diphosphate <=> 1-(5-Phospho-D-ribosyl)-ATP. 1-(5-Phospho-D-ribosyl)-ATP + Diphosphate <=> ATP + 5-Phospho-alpha-D-ribose 1-diphosphate (R01071, EC 2.4.2.17). Catalysed by ATP phosphoribosyltransferase: hisG(S) (CBLAS_0321).
2. 1-(5-Phospho-D-ribosyl)-ATP <=> Phosphoribosyl-AMP. 1-(5-Phospho-D-ribosyl)-ATP + H2O <=> Phosphoribosyl-AMP + Diphosphate (R04035, EC 3.6.1.31). Catalysed by phosphoribosyl-AMP cyclohydrolase / phosphoribosyl-ATP pyrophosphohydrolase: hisIE (CBLAS_0190).
3. Phosphoribosyl-AMP <=> 5-(5-Phospho-D-ribosylaminoformimino)-1-(5-phosphoribosyl)-imidazole-4-carboxamide. Phosphoribosyl-AMP + H2O <=> 5-(5-Phospho-D-ribosylaminoformimino)-1-(5-phosphoribosyl)-imidazole-4-carboxamide (R04037, EC 3.5.4.19). Catalysed by phosphoribosyl-AMP cyclohydrolase / phosphoribosyl-ATP pyrophosphohydrolase: hisIE.
4. 5-(5-Phospho-D-ribosylaminoformimino)-1-(5-phosphoribosyl)-imidazole-4-carboxamide <=> N-(5'-Phospho-D-1'-ribulosylformimino)-5-amino-1-(5''-phospho-D-ribosyl)-4-imidazolecarboxamide (R04640, EC 5.3.1.16). Catalysed by phosphoribosylformimino-5-aminoimidazole carboxamide ribotide isomerase: hisA (CBLAS_0333).
5. N-(5'-Phospho-D-1'-ribulosylformimino)-5-amino-1-(5''-phospho-D-ribosyl)-4-imidazolecarboxamide <=> D-erythro-1-(Imidazol-4-yl)glycerol 3-phosphate. N-(5'-Phospho-D-1'-ribulosylformimino)-5-amino-1-(5''-phospho-D-ribosyl)-4-imidazolecarboxamide + L-Glutamine <=> D-erythro-1-(Imidazol-4-yl)glycerol 3-phosphate + 1-(5'-Phosphoribosyl)-5-amino-4-imidazolecarboxamide + L-Glutamate (R04558, EC 4.3.2.10). Catalysed by imidazole glycerol-phosphate synthase subunit HisF: hisF (CBLAS_0057); imidazole glycerol-phosphate synthase subunit HisH: hisH (CBLAS_0332).
6. D-erythro-1-(Imidazol-4-yl)glycerol 3-phosphate <=> 3-(Imidazol-4-yl)-2-oxopropyl phosphate. D-erythro-1-(Imidazol-4-yl)glycerol 3-phosphate <=> 3-(Imidazol-4-yl)-2-oxopropyl phosphate + H2O (R03457, EC 4.2.1.19). Catalysed by imidazoleglycerol-phosphate dehydratase: hisB (CBLAS_1262).
7. 3-(Imidazol-4-yl)-2-oxopropyl phosphate <=> L-Histidinol phosphate. L-Histidinol phosphate + 2-Oxoglutarate <=> 3-(Imidazol-4-yl)-2-oxopropyl phosphate + L-Glutamate (R03243, EC 2.6.1.9). Catalysed by histidinol-phosphate aminotransferase: hisC (CBLAS_0227).
8. L-Histidinol phosphate <=> L-Histidinol. Reaction R03013. No gene is listed for this step.
9. L-Histidinol <=> L-Histidinal. L-Histidinol + NAD+ <=> L-Histidinal + NADH + H+ (R03012, EC 1.1.1.23). Catalysed by histidinol dehydrogenase: hisD (CBLAS_0693).
10. L-Histidinal <=> L-Histidine. L-Histidinal + H2O + NAD+ <=> L-Histidine + NADH + H+ (R01163, EC 1.1.1.23). Catalysed by histidinol dehydrogenase: hisD.

Reaction sequence 9 (genes listed for only part of it)
1. GTP <=> 2,5-Diamino-6-(5-phospho-D-ribosylamino)pyrimidin-4(3H)-one. GTP + 4 H2O <=> Formate + 2,5-Diamino-6-(5-phospho-D-ribosylamino)pyrimidin-4(3H)-one + 2 Orthophosphate (R00425, EC 3.5.4.25). Catalysed by GTP cyclohydrolase II: ribA (CBLAS_0421); 3,4-dihydroxy 2-butanone 4-phosphate synthase / GTP cyclohydrolase II: ribAB (CBLAS_1066).
2. 2,5-Diamino-6-(5-phospho-D-ribosylamino)pyrimidin-4(3H)-one <=> 5-Amino-6-(5'-phosphoribosylamino)uracil. 2,5-Diamino-6-(5-phospho-D-ribosylamino)pyrimidin-4(3H)-one + H2O <=> 5-Amino-6-(5'-phosphoribosylamino)uracil + Ammonia (R03459, EC 3.5.4.26). Catalysed by diaminohydroxyphosphoribosylaminopyrimidine deaminase / 5-amino-6-(5-phosphoribosylamino)uracil reductase: ribD (CBLAS_1497).
3. 5-Amino-6-(5'-phosphoribosylamino)uracil <=> 5-Amino-6-(5'-phospho-D-ribitylamino)uracil. 5-Amino-6-(5'-phospho-D-ribitylamino)uracil + NADP+ <=> 5-Amino-6-(5'-phosphoribosylamino)uracil + NADPH + H+ (R03458, EC 1.1.1.193). Catalysed by diaminohydroxyphosphoribosylaminopyrimidine deaminase / 5-amino-6-(5-phosphoribosylamino)uracil reductase: ribD.
4. 5-Amino-6-(5'-phospho-D-ribitylamino)uracil <=> 5-Amino-6-(1-D-ribitylamino)uracil. Reaction R07280. No gene is listed for this step.
5. New starting compound: D-Ribulose 5-phosphate <=> L-3,4-Dihydroxybutan-2-one 4-phosphate. D-Ribulose 5-phosphate <=> L-3,4-Dihydroxybutan-2-one 4-phosphate + Formate (R07281, EC 4.1.99.12). Catalysed by 3,4-dihydroxy 2-butanone 4-phosphate synthase / GTP cyclohydrolase II: ribAB.
6. 5-Amino-6-(1-D-ribitylamino)uracil + L-3,4-Dihydroxybutan-2-one 4-phosphate <=> 6,7-Dimethyl-8-(D-ribityl)lumazine. 5-Amino-6-(1-D-ribitylamino)uracil + L-3,4-Dihydroxybutan-2-one 4-phosphate <=> 6,7-Dimethyl-8-(D-ribityl)lumazine + 2 H2O + Orthophosphate (R04457, EC 2.5.1.78). Catalysed by 6,7-dimethyl-8-ribityllumazine synthase: ribH (CBLAS_0346).
7. 6,7-Dimethyl-8-(D-ribityl)lumazine <=> Riboflavin. 2 6,7-Dimethyl-8-(D-ribityl)lumazine <=> Riboflavin + 5-Amino-6-(1-D-ribitylamino)uracil (R00066, EC 2.5.1.9). Catalysed by riboflavin synthase: ribE (CBLAS_0408).
8. Riboflavin <=> FMN. ATP + Riboflavin <=> ADP + FMN (R00549, EC 2.7.1.26). Catalysed by riboflavin kinase / FMN adenylyltransferase: ribF (CBLAS_0658).
9. FMN <=> FAD. ATP + FMN <=> Diphosphate + FAD (R00161, EC 2.7.7.2). Catalysed by riboflavin kinase / FMN adenylyltransferase: ribF.

Reaction sequence 10 (genes listed for only part of it)
1. D-Glyceraldehyde 3-phosphate + Pyruvate <=> 1-Deoxy-D-xylulose 5-phosphate. Pyruvate + D-Glyceraldehyde 3-phosphate <=> 1-Deoxy-D-xylulose 5-phosphate + CO2 (R05636, EC 2.2.1.7). Catalysed by 1-deoxy-D-xylulose-5-phosphate synthase: dxs (CBLAS_0228).
2. 1-Deoxy-D-xylulose 5-phosphate <=> 2-C-Methyl-D-erythritol 4-phosphate. 2-C-Methyl-D-erythritol 4-phosphate + NADP+ <=> 1-Deoxy-D-xylulose 5-phosphate + NADPH + H+ (R05688, EC 1.1.1.267). Catalysed by 1-deoxy-D-xylulose-5-phosphate reductoisomerase: dxr (CBLAS_1702).
3. 2-C-Methyl-D-erythritol 4-phosphate <=> 4-(Cytidine 5'-diphospho)-2-C-methyl-D-erythritol. 2-C-Methyl-D-erythritol 4-phosphate + CTP <=> 4-(Cytidine 5'-diphospho)-2-C-methyl-D-erythritol + Diphosphate (R05633, EC 2.7.7.60). Catalysed by 2-C-methyl-D-erythritol 4-phosphate cytidylyltransferase / 2-C-methyl-D-erythritol 2,4-cyclodiphosphate synthase: ispDF (CBLAS_1335).
4. 4-(Cytidine 5'-diphospho)-2-C-methyl-D-erythritol <=> 2-Phospho-4-(cytidine 5'-diphospho)-2-C-methyl-D-erythritol. 4-(Cytidine 5'-diphospho)-2-C-methyl-D-erythritol + ATP <=> 2-Phospho-4-(cytidine 5'-diphospho)-2-C-methyl-D-erythritol + ADP (R05634, EC 2.7.1.148). Catalysed by 4-diphosphocytidyl-2-C-methyl-D-erythritol kinase: ispE (CBLAS_0600).
5. 2-Phospho-4-(cytidine 5'-diphospho)-2-C-methyl-D-erythritol <=> 2-C-Methyl-D-erythritol 2,4-cyclodiphosphate. 2-Phospho-4-(cytidine 5'-diphospho)-2-C-methyl-D-erythritol <=> 2-C-Methyl-D-erythritol 2,4-cyclodiphosphate + CMP (R05637, EC 4.6.1.12). Catalysed by 2-C-methyl-D-erythritol 4-phosphate cytidylyltransferase / 2-C-methyl-D-erythritol 2,4-cyclodiphosphate synthase: ispDF.
6. 2-C-Methyl-D-erythritol 2,4-cyclodiphosphate <=> 1-Hydroxy-2-methyl-2-butenyl 4-diphosphate. 2-C-Methyl-D-erythritol 2,4-cyclodiphosphate + 2 Reduced ferredoxin <=> 1-Hydroxy-2-methyl-2-butenyl 4-diphosphate + H2O + 2 Oxidized ferredoxin (R08689, EC 1.17.7.1). Catalysed by (E)-4-hydroxy-3-methylbut-2-enyl-diphosphate synthase: ispG (CBLAS_1182). Alternatively: 1-Hydroxy-2-methyl-2-butenyl 4-diphosphate + H2O + Oxidized flavodoxin <=> 2-C-Methyl-D-erythritol 2,4-cyclodiphosphate + Reduced flavodoxin (R10859, EC 1.17.7.3). Catalysed by (E)-4-hydroxy-3-methylbut-2-enyl-diphosphate synthase: ispG.
7. 1-Hydroxy-2-methyl-2-butenyl 4-diphosphate <=> Isopentenyl diphosphate. 1-Hydroxy-2-methyl-2-butenyl 4-diphosphate + 2 Reduced ferredoxin + 2 H+ <=> Isopentenyl diphosphate + 2 Oxidized ferredoxin + H2O (R05884, EC 1.17.7.4). Catalysed by 4-hydroxy-3-methylbut-2-en-1-yl diphosphate reductase: ispH (CBLAS_0536).
8. Isopentenyl diphosphate <=> Dimethylallyl diphosphate. Reaction R01123. No gene is listed for this step.

Reaction sequence 11 (genes listed for only part of it)
1. L-Aspartate <=> 4-Phospho-L-aspartate. Reaction R00480 (lysC), as in step 1 of reaction sequence 5.
2. 4-Phospho-L-aspartate <=> L-Aspartate 4-semialdehyde. Reaction R02291 (asd), as in step 2 of reaction sequence 5.
3. L-Aspartate 4-semialdehyde <=> (2S,4S)-4-Hydroxy-2,3,4,5-tetrahydrodipicolinate. L-Aspartate 4-semialdehyde + Pyruvate <=> (2S,4S)-4-Hydroxy-2,3,4,5-tetrahydrodipicolinate + H2O (R10147, EC 4.3.3.7). Catalysed by 4-hydroxy-tetrahydrodipicolinate synthase: dapA (CBLAS_0866).
4. (2S,4S)-4-Hydroxy-2,3,4,5-tetrahydrodipicolinate <=> 2,3,4,5-Tetrahydrodipicolinate. 2,3,4,5-Tetrahydrodipicolinate + NAD+ + H2O <=> (2S,4S)-4-Hydroxy-2,3,4,5-tetrahydrodipicolinate + NADH + H+ (R04198, EC 1.17.1.8). Catalysed by 4-hydroxy-tetrahydrodipicolinate reductase: dapB (CBLAS_0184). Alternatively: 2,3,4,5-Tetrahydrodipicolinate + NADP+ + H2O <=> (2S,4S)-4-Hydroxy-2,3,4,5-tetrahydrodipicolinate + NADPH + H+ (R04199, EC 1.17.1.8). Catalysed by 4-hydroxy-tetrahydrodipicolinate reductase: dapB.
5. 2,3,4,5-Tetrahydrodipicolinate <=> LL-2,6-Diaminoheptanedioate. Reaction R07613. No gene is listed for this step.
6. LL-2,6-Diaminoheptanedioate <=> meso-2,6-Diaminoheptanedioate (R02735, EC 5.1.1.7). Catalysed by diaminopimelate epimerase: dapF (CBLAS_0086).
7. meso-2,6-Diaminoheptanedioate <=> L-Lysine. meso-2,6-Diaminoheptanedioate <=> L-Lysine + CO2 (R00451, EC 4.1.1.20). Catalysed by diaminopimelate decarboxylase: lysA (CBLAS_0225).

Reaction sequence 12 (genes listed for only part of it)
1. Chorismate <=> Isochorismate (R01717, EC 5.4.4.2). Catalysed by isochorismate synthase: menF (CBLAS_1099).
2. Isochorismate <=> 2-Succinyl-5-enolpyruvyl-6-hydroxy-3-cyclohexene-1-carboxylate. Isochorismate + 2-Oxoglutarate <=> 2-Succinyl-5-enolpyruvyl-6-hydroxy-3-cyclohexene-1-carboxylate + CO2 (R08165, EC 2.2.1.9). Catalysed by 2-succinyl-5-enolpyruvyl-6-hydroxy-3-cyclohexene-1-carboxylate synthase: menD (CBLAS_1098).
3. 2-Succinyl-5-enolpyruvyl-6-hydroxy-3-cyclohexene-1-carboxylate <=> (1R,6R)-6-Hydroxy-2-succinylcyclohexa-2,4-diene-1-carboxylate. Reaction R08166. No gene is listed for this step.
4. (1R,6R)-6-Hydroxy-2-succinylcyclohexa-2,4-diene-1-carboxylate <=> 2-Succinylbenzoate. Reaction R04031. No gene is listed for this step.
5. 2-Succinylbenzoate <=> 2-Succinylbenzoyl-CoA. ATP + 2-Succinylbenzoate + CoA <=> AMP + Diphosphate + 2-Succinylbenzoyl-CoA (R04030, EC 6.2.1.26). Catalysed by o-succinylbenzoate---CoA ligase: menE (CBLAS_1095).
6. 2-Succinylbenzoyl-CoA <=> 1,4-Dihydroxy-2-naphthoyl-CoA. 2-Succinylbenzoyl-CoA <=> 1,4-Dihydroxy-2-naphthoyl-CoA + H2O (R07263, EC 4.1.3.36). Catalysed by naphthoate synthase: menB (CBLAS_1097).
7. 1,4-Dihydroxy-2-naphthoyl-CoA <=> 1,4-Dihydroxy-2-naphthoate. Reaction R07262. No gene is listed for this step.
8. 1,4-Dihydroxy-2-naphthoate + all-trans-Polyprenyl diphosphate <=> Demethylmenaquinol. all-trans-Polyprenyl diphosphate + 1,4-Dihydroxy-2-naphthoate <=> Demethylmenaquinol + Diphosphate + CO2 (R10757, EC 2.5.1.74). Catalysed by 1,4-dihydroxy-2-naphthoate polyprenyltransferase: menA (CBLAS_0542).
9. Demethylmenaquinol <=> Menaquinol. Demethylmenaquinol + S-Adenosyl-L-methionine <=> Menaquinol + S-Adenosyl-L-homocysteine (R09736, EC 2.1.1.163). Catalysed by demethylmenaquinone methyltransferase / 2-methoxy-6-polyprenyl-1,4-benzoquinol methylase: ubiE (CBLAS_0231).

Reaction sequence 13 (genes listed for only part of it)
1. Ammonia <=> L-Glutamine. ATP + L-Glutamate + Ammonia <=> ADP + Orthophosphate + L-Glutamine (R00253, EC 6.3.1.2). Catalysed by glutamine synthetase: glnA (CBLAS_0556).
2. L-Glutamine <=> Carbamoyl phosphate. 2 ATP + L-Glutamine + HCO3- + H2O <=> 2 ADP + Orthophosphate + L-Glutamate + Carbamoyl phosphate (R00575, EC 6.3.5.5). Catalysed by carbamoyl-phosphate synthase large subunit: carB (CBLAS_0204).
3. Carbamoyl phosphate <=> L-Citrulline. Carbamoyl phosphate + L-Ornithine <=> Orthophosphate + L-Citrulline (R01398, EC 2.1.3.3). Catalysed by ornithine carbamoyltransferase: argF (CBLAS_0423).
4. L-Citrulline <=> N-(L-Arginino)succinate. ATP + L-Citrulline + L-Aspartate <=> AMP + Diphosphate + N-(L-Arginino)succinate (R01954, EC 6.3.4.5). Catalysed by argininosuccinate synthase: argG (CBLAS_0807).
5. N-(L-Arginino)succinate <=> L-Arginine. N-(L-Arginino)succinate <=> Fumarate + L-Arginine (R01086, EC 4.3.2.1). Catalysed by argininosuccinate lyase: argH (CBLAS_0527).
6. L-Arginine <=> CO2 + Ammonia. Reaction R13308. No gene is listed for this step.

Reaction sequence 14
1. Dimethylallyl diphosphate + Isopentenyl diphosphate <=> Geranyl diphosphate. Dimethylallyl diphosphate + Isopentenyl diphosphate <=> Diphosphate + Geranyl diphosphate (R01658, EC 2.5.1.1). Catalysed by geranylgeranyl diphosphate synthase, type II: ispA (CBLAS_1717).
2. Geranyl diphosphate + Isopentenyl diphosphate <=> trans,trans-Farnesyl diphosphate. Geranyl diphosphate + Isopentenyl diphosphate <=> Diphosphate + trans,trans-Farnesyl diphosphate (R02003, EC 2.5.1.10). Catalysed by geranylgeranyl diphosphate synthase, type II: ispA.
3. trans,trans-Farnesyl diphosphate + Isopentenyl diphosphate <=> Geranylgeranyl diphosphate. trans,trans-Farnesyl diphosphate + Isopentenyl diphosphate <=> Diphosphate + Geranylgeranyl diphosphate (R02061, EC 2.5.1.29). Catalysed by geranylgeranyl diphosphate synthase, type II: ispA.

Reaction sequence 15 (genes listed for only part of it)
1. L-Valine <=> 3-Methyl-2-oxobutanoic acid. Reaction R01214 (ilvE), as in step 5 of reaction sequence 1.
2. 3-Methyl-2-oxobutanoic acid <=> 2-Dehydropantoate. Reaction R01226. No gene is listed for this step.
3. 2-Dehydropantoate <=> (R)-Pantoate. Reaction R02472. No gene is listed for this step.
4. New starting compound: L-Aspartate <=> beta-Alanine. L-Aspartate <=> beta-Alanine + CO2 (R00489, EC 4.1.1.11). Catalysed by aspartate 1-decarboxylase: panD (CBLAS_1719).
5. (R)-Pantoate + beta-Alanine <=> Pantothenate. ATP + (R)-Pantoate + beta-Alanine <=> AMP + Diphosphate + Pantothenate (R02473, EC 6.3.2.1). Catalysed by pantoate--beta-alanine ligase: panC (CBLAS_0305).

Further reactions
2-Phosphoglycolate <=> Glycolate. 2-Phosphoglycolate + H2O <=> Glycolate + Orthophosphate (R01334, EC 3.1.3.18). Catalysed by phosphoglycolate phosphatase: CBLAS_1094, CBLAS_1562.
Glycolate + Oxygen <=> Glyoxylate + Hydrogen peroxide (R00475, EC 1.1.3.15). Catalysed by glycolate dehydrogenase FAD-linked subunit: CBLAS_1198; glycolate dehydrogenase iron-sulfur subunit: CBLAS_0426.
Hydrogen peroxide <=> Oxygen. 2 Hydrogen peroxide <=> Oxygen + 2 H2O (R00009, EC 1.11.1.6). Catalysed by catalase: katA (CBLAS_0675).
Glycine <=> L-Serine. 5,10-Methylenetetrahydrofolate + Glycine + H2O <=> Tetrahydrofolate + L-Serine (R00945, EC 2.1.2.1). Catalysed by glycine hydroxymethyltransferase: glyA (CBLAS_0311).
2-Methoxy-6-all-trans-polyprenyl-1,4-benzoquinol <=> 5-Methoxy-2-methyl-3-(all-trans-polyprenyl)benzene-1,4-diol. S-Adenosyl-L-methionine + 2-Methoxy-6-all-trans-polyprenyl-1,4-benzoquinol <=> S-Adenosyl-L-homocysteine + 5-Methoxy-2-methyl-3-(all-trans-polyprenyl)benzene-1,4-diol (R09737, EC 2.1.1.201). Catalysed by demethylmenaquinone methyltransferase / 2-methoxy-6-polyprenyl-1,4-benzoquinol methylase: ubiE.
D-Mannose 6-phosphate <=> D-Mannose 1-phosphate (R01818, EC 5.4.2.8). Catalysed by phosphomannomutase / phosphoglucomutase: CBLAS_0797.
Anthraniloyl-CoA <=> 2-Methylquinolin-4-ol. Anthraniloyl-CoA + 2 Malonyl-CoA <=> 2-Methylquinolin-4-ol + 3 CO2 + 3 CoA (R12049, EC 2.3.1.-). Catalysed by acyl carrier protein: acpP (CBLAS_0274).
Indoleglycerol phosphate <=> Indole. Indoleglycerol phosphate <=> Indole + D-Glyceraldehyde 3-phosphate (R02340, EC 4.2.1.20). Catalysed by tryptophan synthase alpha chain: trpA; tryptophan synthase beta chain: trpB.

The pathway described above: Biosynthesis of secondary metabolites - Campylobacter blaseri
KEGG pathway cbla01110
Class: Pathway map
